N-glycan degradation in an organism or community that the file does not name
Subsystem of recon2 (opencobra/cobratoolbox), a genome-scale metabolic model of an organism or community that the file does not name. It holds 16 reactions and 15 genes.

1. alpha-mannosidase (A_MANASE)
   2 H2O + (alpha-D-mannosyl)2-beta-D-mannosyl-N-acetylglucosamine => 2 D-mannose + beta-1,4-mannose-N-acetylglucosamine  (cytosol)
   Genes: HGNC:6827

2. endo-beta-N-acetylglucosaminidase (ENGASE)
   H2O + de-Fuc form of PA6 (w/o peptide linkage) => aldehydo-N-acetyl-D-glucosamine + de-Fuc, reducing GlcNAc removed form of PA6 (w/o peptide linkage)  (cytosol)
   Genes: HGNC:24622

3. sialidase (SIAASE)
   2 H2O + de-Fuc, reducing GlcNAc removed form of PA6 (w/o peptide linkage) => 2 N-acetylneuraminate + de-Fuc, reducing GlcNAc removed, de-Sia form of PA6 (w/o peptide linkage)  (cytosol)
   Genes: HGNC:21328 or HGNC:7759

4. endo-beta-N-acetylglucosaminidase (ENGASE2)
   H2O + n2m2nmasn (w/o peptide linkage) => aldehydo-N-acetyl-D-glucosamine + reducing GlcNAc removed form of n2m2nmasn (w/o peptide)  (cytosol)
   Genes: HGNC:24622

5. alpha-fucosidase, extracellular (FUCASEe)
   H2O + PA6 => L-fucose + de-Fuc form of PA6  (extracellular space)
   Genes: HGNC:4008

6. alpha-fucosidase, lysosomal (FUCASEly)
   H2O + PA6 => L-fucose + de-Fuc form of PA6  (lysosome)
   Genes: HGNC:4006

7. glycosylasparaginase, lysosomal (GASNASEly)
   H2O + de-Fuc form of PA6 => protein-linked asparagine residue (N-glycosylation site) + de-Fuc form of PA6 (w/o peptide linkage)  (lysosome)
   Genes: HGNC:318

8. endo-beta-N-acetylglucosaminidase, lysosomal (ENGASEly)
   H2O + de-Fuc form of PA6 (w/o peptide linkage) => aldehydo-N-acetyl-D-glucosamine + de-Fuc, reducing GlcNAc removed form of PA6 (w/o peptide linkage)  (lysosome)

9. sialidase, lysosomal (SIAASEly)
   2 H2O + de-Fuc, reducing GlcNAc removed form of PA6 (w/o peptide linkage) => 2 N-acetylneuraminate + de-Fuc, reducing GlcNAc removed, de-Sia form of PA6 (w/o peptide linkage)  (lysosome)
   Genes: HGNC:4122 and HGNC:4298 and HGNC:7758 and HGNC:9251

10. beta-galactosidase, lysosomal (GALASE1ly)
   2 H2O + de-Fuc, reducing GlcNAc removed, de-Sia form of PA6 (w/o peptide linkage) => 2 D-galactose + de-Fuc, reducing GlcNAc removed, de-Sia, de-Gal form of PA6 (w/o peptide linkage)  (lysosome)
   Genes: (HGNC:4122 and HGNC:4298 and HGNC:7758 and HGNC:9251) or (HGNC:4298 and HGNC:9251)

11. beta-N-acetylhexosaminidase, lysosomal (AHEXASEly)
   2 H2O + de-Fuc, reducing GlcNAc removed, de-Sia, de-Gal form of PA6 (w/o peptide linkage) => 2 aldehydo-N-acetyl-D-glucosamine + (alpha-D-mannosyl)2-beta-D-mannosyl-N-acetylglucosamine  (lysosome)
   Genes: (HGNC:4878 and HGNC:4879) or HGNC:4878 or HGNC:4879

12. alpha-mannosidase, lysosomal (A_MANASEly)
   2 H2O + (alpha-D-mannosyl)2-beta-D-mannosyl-N-acetylglucosamine => 2 D-mannose + beta-1,4-mannose-N-acetylglucosamine  (lysosome)
   Genes: HGNC:6826

13. beta-mannosidase, lysosomal (B_MANNASEly)
   H2O + beta-1,4-mannose-N-acetylglucosamine => aldehydo-N-acetyl-D-glucosamine + D-mannose  (lysosome)
   Genes: HGNC:6831

14. glycosylasparaginase, lysosomal (GASNASE2ly)
   H2O + N-Acetyl-beta-D-glucosaminyl-1,2-alpha-D-mannosyl-1,3-(N-acetyl-beta-D-glucosaminyl-1,2-alpha-D-mannosyl-1,6)-(N-acetyl-beta-D-glucosaminyl-1,4)-beta-D-mannosyl-1,4-N-acetyl-beta-D-glucosaminyl-R => protein-linked asparagine residue (N-glycosylation site) + n2m2nmasn (w/o peptide linkage)  (lysosome)
   Genes: HGNC:318

15. endo-beta-N-acetylglucosaminidase, lysosomal (ENGASE2ly)
   H2O + n2m2nmasn (w/o peptide linkage) => aldehydo-N-acetyl-D-glucosamine + reducing GlcNAc removed form of n2m2nmasn (w/o peptide)  (lysosome)

16. beta-N-acetylhexosaminidase, lysosomal (AHEXASE2ly)
   3 H2O + reducing GlcNAc removed form of n2m2nmasn (w/o peptide) => 3 aldehydo-N-acetyl-D-glucosamine + (alpha-D-mannosyl)2-beta-D-mannosyl-N-acetylglucosamine  (lysosome)
   Genes: (HGNC:4878 and HGNC:4879) or HGNC:4878 or HGNC:4879

Genes: HGNC:6827, HGNC:6826, HGNC:4878, HGNC:4879, HGNC:6831, HGNC:24622, HGNC:4008, HGNC:4006, HGNC:4122, HGNC:4298, HGNC:7758, HGNC:9251, HGNC:318, HGNC:21328, HGNC:7759